One subsystem of Corynebacterium_ureicelerivorans (opencobra/cobratoolbox), a genome-scale metabolic model of Corynebacterium ureicelerivorans: 15 reactions and 21 genes.

1. aspartate kinase, irreversible
   ATP + L-aspartate(1-) -> ADP + 4-Phospho-L-aspartate  (cytosol)
   Genes: g.244935.CDS.291 or g.244935.CDS.1476

2. aspartate-semialdehyde dehydrogenase, EC 1.2.1.11
   NADP+ + phosphate + L-Aspartate 4-semialdehyde <-> H+ + NADPH + 4-Phospho-L-aspartate  (cytosol)
   Genes: g.244935.CDS.584 or g.244935.CDS.584

3. choline dehydrogenase, EC 1.1.1, 1.1.1.1
   NAD+ + Choline -> H+ + NADH + betaine aldehyde  (cytosol)
   Genes: g.244935.CDS.2092 or g.244935.CDS.772

4. homoserine dehydrogenase (NADH)
   NAD+ + L-homoserine <-> H+ + NADH + L-Aspartate 4-semialdehyde  (cytosol)
   Genes: g.244935.CDS.726 or g.244935.CDS.726

5. homoserine dehydrogenase (NADPH), EC 1.1.1.3
   NADP+ + L-homoserine <-> H+ + NADPH + L-Aspartate 4-semialdehyde  (cytosol)
   Genes: g.244935.CDS.726 or g.244935.CDS.726

6. homoserine kinase, EC 2.7.1.39
   ATP + L-homoserine -> H+ + ADP + O-phosphonato-L-homoserine(2-)  (cytosol)
   Genes: g.244935.CDS.807

7. threonine synthase, EC 4.2.3.1
   H2O + O-phosphonato-L-homoserine(2-) -> phosphate + L-threonine  (cytosol)
   Genes: g.244935.CDS.1587

8. L-threonine deaminase, EC 4.3.1.19
   L-threonine -> Ammonium + 2-Oxobutanoate  (cytosol)
   Genes: g.244935.CDS.1791

9. 3-Phospho-D-glycerateNAD+ 2-oxidoreductase
   NAD+ + 3-Phospho-D-glycerate <-> H+ + NADH + 3-phosphonatooxypyruvate(3-)  (cytosol)
   Genes: g.244935.CDS.1193 or g.244935.CDS.1604

10. phosphoserine transaminase, EC 2.6.1.52
   L-glutamate(1-) + 3-phosphonatooxypyruvate(3-) -> 2-Oxoglutarate + O-Phospho-L-serine  (cytosol)
   Genes: g.244935.CDS.147

11. phosphoserine phosphatase (L-serine), EC 3.1.3.3
   H2O + O-Phospho-L-serine -> phosphate + L-serine  (cytosol)
   Genes: g.244935.CDS.767 or g.244935.CDS.344

12. glycine hydroxymethyltransferase, reversible, EC 2.1.2.1
   5,6,7,8-Tetrahydrofolate + L-serine <-> H2O + Glycine + 5,10-Methylenetetrahydrofolate  (cytosol)
   Genes: g.244935.CDS.11

13. glycine-cleavage complex, EC 1.4.4.2
   H+ + Glycine + Lipoylprotein -> CO2 + S-Aminomethyldihydrolipoylprotein  (cytosol)
   Genes: g.244935.CDS.1779

14. glycine cleavage complex, EC 2.1.2.10
   5,6,7,8-Tetrahydrofolate + S-Aminomethyldihydrolipoylprotein -> Ammonium + Dihydrolipolprotein + 5,10-Methylenetetrahydrofolate  (cytosol)
   Genes: (g.244935.CDS.1215 and g.244935.CDS.1330) or g.244935.CDS.29

15. glycine-cleavage complex, EC 1.8.1.4
   NAD+ + Dihydrolipolprotein -> H+ + NADH + Lipoylprotein  (cytosol)
   Genes: (g.244935.CDS.731 or g.244935.CDS.470) or (g.244935.CDS.1215 and g.244935.CDS.1779) or (unknown gene and g.244935.CDS.1215 and unknown gene)

Genes: g.244935.CDS.584, g.244935.CDS.291, g.244935.CDS.1476, g.244935.CDS.2092, g.244935.CDS.772, g.244935.CDS.1779, g.244935.CDS.1215, g.244935.CDS.1330, g.244935.CDS.29, g.244935.CDS.731, g.244935.CDS.470, g.244935.CDS.11, g.244935.CDS.726, g.244935.CDS.807, g.244935.CDS.1193, g.244935.CDS.1604, g.244935.CDS.147, g.244935.CDS.767, g.244935.CDS.344, g.244935.CDS.1791, g.244935.CDS.1587

Subsystem: Glycine, serine, alanine and threonine metabolism